1262736.0 (lanl/friendlyNets): Starch and sucrose metabolism
Organism: Bacteroides sp. CAG:144
9 reactions and 9 genes.
The model file names no subsystems; reactions are grouped by the subsystem or pathway that their identifiers have in BiGG, VMH, KEGG or MetaCyc, so a group may be only a fragment of its pathway.

1. Maltose:phosphate 1-beta-D-glucosyltransferase (rxn01132_c0), EC 2.4.1.8
   Phosphate + Maltose <-> beta-D-Glucose 1-phosphate + D-Glucose  (cytosol)
   Genes: CDA22530.1

2. Amylomaltase (maltotetraose) (rxn08127_c0), EC 2.4.1.25, 2.4.1.8, 3.2.1.20
   Maltose + Maltotetraose <-> D-Glucose + Maltopentaose  (cytosol)
   Genes: CDA22497.1

3. Amylomaltase (maltopentaose) (rxn08128_c0), EC 2.4.1.25, 2.4.1.8, 3.2.1.20
   Maltose + Maltopentaose <-> Maltohexaose + D-Glucose  (cytosol)
   Genes: CDA22497.1

4. Amylomaltase (maltotriose) (rxn08126_c0), EC 2.4.1.25, 2.4.1.8, 3.2.1.20
   Amylotriose + Maltose <-> D-Glucose + Maltotetraose  (cytosol)
   Genes: CDA22497.1

5. alpha,alpha-Trehalose glucohydrolase (rxn00007_c0), EC 3.2.1.28
   H2O + TRHL <-> 2 D-Glucose  (cytosol)
   Genes: CDA20775.1 or CDA20775.1

6. beta-D-Glucose 1-phosphate 1,6-phosphomutase (rxn01967_c0), EC 5.4.2.6
   beta-D-Glucose 1-phosphate <-> beta-D-Glucose 6-phosphate  (cytosol)
   Genes: CDA21318.1 or CDA20841.1

7. Trehalose-6-phosphate phosphohydrolase (rxn02004_c0), EC 3.1.3.12
   Trehalose 6-phosphate + H2O -> TRHL + Phosphate  (cytosol)
   Genes: CDA22182.1

8. cellobiose glucohydrolase (rxn00222_c0), EC 3.2.1.21, 3.2.1.74
   CELB + H2O -> 2 D-Glucose  (cytosol)
   Genes: CDA21078.1 or CDA22750.1 or CDA21406.1

9. UDPglucose:D-fructose 2-alpha-D-glucosyltransferase (rxn00579_c0), EC 2.4.1.13
   Sucrose + UDP -> UDP-glucose + D-Fructose  (cytosol)